# Cardiolipin Biosynthesis CL(18:0/18:1(9Z)/18:1(11Z)/18:2(9Z,12Z)) (SMP0081308, PW082324)

Organism: Arabidopsis thaliana
Category: Metabolite Pathway / Metabolic

## Description
Cardiolipin (CL) is an important component of the inner mitochondrial membrane, and it is essential for the optimal function of numerous enzymes that are involved in mitochondrial energy metabolism (Wikipedia). Cardiolipin biosynthesis occurs mainly in the mitochondria. All membrane-localized enzymes are coloured dark green in the image. First, dihydroxyacetone phosphate (or glycerone phosphate) from glycolysis is used by the chloroplastic enzyme glycerol-3-phosphate dehydrogenase [NAD(+)] to synthesize sn-glycerol 3-phosphate. Second, the mitochondrial enzyme glycerol-3-phosphate acyltransferase esterifies an acyl-group to the sn-1 position of sn-glycerol 3-phosphate to form 1-acyl-sn-glycerol 3-phosphate (lysophosphatidic acid or LPA). Third, the enzyme 1-acyl-sn-glycerol-3-phosphate acyltransferase converts LPA into phosphatidic acid (PA or 1,2-diacyl-sn-glycerol 3-phosphate) by esterifying an acyl-group to the sn-2 position of the glycerol backbone. PA is then transferred to the inner mitochondrial membrane to continue cardiolipin synthesis. Fourth, magnesium-dependent phosphatidate cytidylyltransferase catalyzes the conversion of PA into CDP-diacylglycerol. Fifth, CDP-diacylglycerol--glycerol-3-phosphate 3-phosphatidyltransferase synthesizes phosphatidylglycerophosphate (PGP). Sixth, phosphatidylglycerophosphatase and protein-tyrosine phosphatase dephosphorylates PGP to form phosphatidylglycerol (PG). Last, cardiolipin synthase catalyzes the synthesis of cardiolipin by transferring a phosphatidyl group from a second CDP-diacylglycerol to PG. It requires a divalent metal cation cofactor.

## Proteins
Cardiolipin synthase (CMP-forming), mitochondrial (CLS, Q93YW7); Phosphatidate cytidylyltransferase 1 (CDS1, O04928); 1-acyl-sn-glycerol-3-phosphate acyltransferase 3 (LPAT3, Q9SYC8); Putative dual specificity protein phosphatase DSP8 (AT2G35680, Q9ZQP1); glycerol-3-phosphate acyltransferase 1 (GPAT1, Q9SHJ5); CDP-diacylglycerol--glycerol-3-phosphate 3-phosphatidyltransferase 1, chloroplastic (PGP1, O80952); Glycerol-3-phosphate dehydrogenase [NAD(+)] 1, chloroplastic (DHAPRD, Q9SCX9)

## Metabolites
CDP-DG(18:0/18:1(9Z)); CDP-DG(18:1(11Z)/18:2(9Z,12Z)); CL(18:0/18:1(9Z)/18:1(11Z)/18:2(9Z,12Z)); Coenzyme A; Cytidine monophosphate; Cytidine triphosphate; Dihydroxyacetone phosphate; Glycerol 3-phosphate; Hydrogen Ion; LPA(18:0/0:0); NAD; NADH; Oleoyl-CoA; PA(18:0/18:1(9Z)); PG(18:0/18:1(9Z)); PGP(18:0/18:1(9Z)); Phosphate; Pyrophosphate; Stearoyl-CoA; Water

## Reactions and transport
1. NADH + Dihydroxyacetone phosphate + Hydrogen Ion => NAD + Glycerol 3-phosphate; enzyme: Glycerol-3-phosphate dehydrogenase [NAD(+)], chloroplastic (DHAPRD)
2. Stearoyl-CoA + Glycerol 3-phosphate => Coenzyme A + LPA(18:0/0:0); enzyme: glycerol-3-phosphate acyltransferase 1 (GPAT1)
3. LPA(18:0/0:0) + Oleoyl-CoA => Coenzyme A + PA(18:0/18:1(9Z)); enzyme: 1-acyl-sn-glycerol-3-phosphate acyltransferase 3 (LPAT3)
4. Transport: PA(18:0/18:1(9Z)) [Mitochondrial Outer Membrane] => PA(18:0/18:1(9Z)) [Mitochondrial Inner Membrane]
5. Cytidine triphosphate + PA(18:0/18:1(9Z)) => CDP-DG(18:0/18:1(9Z)) + Pyrophosphate; enzyme: Phosphatidate cytidylyltransferase 1 (CDS1); EC 2.7.7.41
6. CDP-DG(18:0/18:1(9Z)) + Glycerol 3-phosphate => Cytidine monophosphate + PGP(18:0/18:1(9Z)); enzyme: CDP-diacylglycerol--glycerol-3-phosphate 3-phosphatidyltransferase 1, chloroplastic (PGP1); EC 2.7.8.5
7. Water + PGP(18:0/18:1(9Z)) => PG(18:0/18:1(9Z)) + Phosphate; enzyme: Putative dual specificity protein phosphatase DSP8 (AT2G35680)
8. PG(18:0/18:1(9Z)) + CDP-DG(18:1(11Z)/18:2(9Z,12Z)) => Cytidine monophosphate + CL(18:0/18:1(9Z)/18:1(11Z)/18:2(9Z,12Z)); enzyme: Cardiolipin synthase (CMP-forming), mitochondrial (CLS)

## Linked pathways
Glycolysis via Dihydroxyacetone phosphate

## References
PMID 22409430, PMID 22303259, PMID 9628582, PMID 27862469, PMID 14593172, PMID 12897259, PMID 11130712, PMID 14993207, PMID 9085581, PMID 12068104, PMID 10617197